Lactobacillus rhamnosus strain IBL027 (Tjmoutinho/Lactobacillus): Thiamine metabolism
Organism: Lacticaseibacillus rhamnosus
7 reactions and 8 genes.
The model file names no subsystems; reactions are grouped by the subsystem or pathway that their identifiers have in BiGG, VMH, KEGG or MetaCyc, so a group may be only a fragment of its pathway.

- ATP + Thiamin ⇌ AMP + TPP + H+ in the cytosol. ATP:thiamine diphosphotransferase (EC 2.7.6.2), encoded by 47715_._314_._peg_._1230.
- ATP + H+ + Thiamine phosphate ⇌ ADP + TPP in the cytosol. ATP:thiamin-phosphate phosphotransferase (EC 2.7.4.16), encoded by 47715_._314_._peg_._128.
- H2O + Thiamin → H+ + Toxopyrimidine + 4-Methyl-5--2-hydroxyethyl-thiazole in the cytosol. Thiamin hydrolase (EC 3.5.99.2), encoded by 47715_._314_._peg_._3042 or 47715_._314_._peg_._954.
- ATP + Toxopyrimidine ⇌ ADP + H+ + 4-Amino-5-phosphomethyl-2-methylpyrimidine in the cytosol. ATP:4-amino-5-hydroxymethyl-2-methylpyrimidine 5-phosphotransferase (EC 2.7.1.49), encoded by 47715_._314_._peg_._1654 or 47715_._314_._peg_._3046.
- ATP + H+ + 4-Amino-5-phosphomethyl-2-methylpyrimidine ⇌ ADP + 4-Amino-2-methyl-5-diphosphomethylpyrimidine in the cytosol. ATP:4-amino-2-methyl-5-phosphomethylpyrimidine phosphotransferase (EC 2.7.4.7), encoded by 47715_._314_._peg_._1654 or 47715_._314_._peg_._3046.
- 4-Methyl-5--2-phosphoethyl-thiazole + 4-Amino-2-methyl-5-diphosphomethylpyrimidine ⇌ PPi + Thiamine phosphate in the cytosol. 2-methyl-4-amino-5-hydroxymethylpyrimidine-diphosphate:4-methyl-5-(2-phosphoethyl)-thiazole 2-methyl-4-aminopyridine-5-methenyltransferase (EC 2.5.1.3), encoded by 47715_._314_._peg_._3045.
- ATP + 4-Methyl-5--2-hydroxyethyl-thiazole ⇌ ADP + H+ + 4-Methyl-5--2-phosphoethyl-thiazole in the cytosol. ATP:4-methyl-5-(2-hydroxyethyl)-thiazole 2-phosphotransferase (EC 2.7.1.50), encoded by 47715_._314_._peg_._3044.